One subsystem of Lactobacillus reuteri strain 111b (Tjmoutinho/Lactobacillus), a genome-scale metabolic model of Limosilactobacillus reuteri: 10 reactions and 14 genes.
The model file names no subsystems; reactions are grouped by the subsystem or pathway that their identifiers have in BiGG, VMH, KEGG or MetaCyc, so a group may be only a fragment of its pathway.

- ATP + D-Ribulose <-> ADP + H+ + D-Ribulose5-phosphate in the cytosol. ATP:D-ribulose 5-phosphotransferase (EC 2.7.1.16, 2.7.1.47), encoded by 1598_._333_._peg_._1220 or 1598_._333_._peg_._179.
- Xylose <-> D-Lyxulose in the cytosol. D-xylose aldose-ketose-isomerase (EC 5.3.1.5), encoded by 1598_._333_._peg_._1274 or 1598_._333_._peg_._1284.
- ATP + D-Lyxulose <-> ADP + H+ + D-Xylulose5-phosphate in the cytosol. ATP:D-xylulose 5-phosphotransferase (EC 2.7.1.17), encoded by 1598_._333_._peg_._1273.
- L-ribulose-5-phosphate <-> D-Xylulose5-phosphate in the cytosol. L-ribulose-5-phosphate 4-epimerase (EC 5.1.3.4), encoded by 1598_._333_._peg_._1219.
- UTP + Glucose-1-phosphate <-> PPi + UDP-glucose in the cytosol. UTP:alpha-D-glucose-1-phosphate uridylyltransferase (EC 2.7.7.9), encoded by 1598_._333_._peg_._1888.
- NADP + L-Lyxitol <-> NADPH + H+ + L-Arabinose in the cytosol. L-Arabitol:NADP+ 1-oxidoreductase (EC 1.1.1.21), encoded by 1598_._333_._peg_._1216 or 1598_._333_._peg_._1783 or 1598_._333_._peg_._2059 or 1598_._333_._peg_._527.
- L-Arabinose <-> L-Ribulose in the cytosol. L-Arabinose aldose-ketose-isomerase (EC 5.3.1.4), encoded by 1598_._333_._peg_._1218.
- ATP + L-Ribulose <-> ADP + H+ + L-ribulose-5-phosphate in the cytosol. ATP:L-ribulose 5-phosphotransferase (EC 2.7.1.16), encoded by 1598_._333_._peg_._1220.
- L-ribulose-5-phosphate <-> L-Xylulose 5-phosphate in the cytosol. L-ribulose-5-phosphate 3-epimerase (EC 5.-.-.-, 5.1.3.1, 5.1.3.22), encoded by 1598_._333_._peg_._2190.
- L-Xylulose 1-phosphate <-> Glycerone-phosphate + Glycolaldehyde in the cytosol. L-xylulose 1-phosphate glycolaldehyde-lyase (glycerone-phosphate-forming) (EC 4.1.2.19), encoded by 1598_._333_._peg_._514.

Genes: 1598_._333_._peg_._1273, 1598_._333_._peg_._1219, 1598_._333_._peg_._1220, 1598_._333_._peg_._179, 1598_._333_._peg_._1218, 1598_._333_._peg_._1274, 1598_._333_._peg_._1284, 1598_._333_._peg_._1888, 1598_._333_._peg_._2190, 1598_._333_._peg_._1216, 1598_._333_._peg_._1783, 1598_._333_._peg_._2059, 1598_._333_._peg_._527, 1598_._333_._peg_._514

Subsystem: Pentose and glucuronate interconversions